Path2Models BMID000000142511: Retinol metabolism
Organism: Escherichia coli (strain ATCC 9637 / CCM 2024 / DSM 1116 / NCIMB 8666 / NRRL B-766 / W)
2 reactions and 2 genes.
The model assigns no subsystems; reactions are grouped by the KEGG pathway of their KEGG reaction, so a group may be only a fragment of its pathway. Arrows are two-way because the pipeline did not curate directions.

1. retinol:NAD+ oxidoreductase, EC 1.1.1.1, 1.1.1.105
   H(+) + NADH(2-) + retinal <=> all-trans-retinol + NAD(+)  (intracellular)
   Genes: WFL_02135 or WFL_07860
   KEGG R02124

2. retinol: NADP+ oxidoreductase, EC 1.1.1.-, 1.1.1.105, 1.1.1.300
   H(+) + retinal + NADPH <=> all-trans-retinol + NADP(+)  (intracellular)
   Genes: WFL_02135 or WFL_07860
   KEGG R08379

Genes: WFL_02135, WFL_07860